Aminosugar metabolism in Escherichia coli P0302293 7
Subsystem of AGORA2 Escherichia coli P0302293 7, a genome-scale metabolic model of Escherichia coli P0302293 7, version 2.01. It holds 14 reactions and 13 genes.

1. N-Acetylneuraminate lyase (ACNML), EC 4.1.3.3
   N-acetylneuraminate -> N-acetyl-D-mannosamine + Pyruvate  (cytosol)
   Genes: ECP03022937_RS18305
   Rhea 23299; KEGG R01811; MetaNetX MNXR95296

2. N-Acetyl-D-Mannosamine Kinase (AMANK), EC 2.7.1.60
   N-acetyl-D-mannosamine + ATP -> N-acetyl-D-mannosamine 6-phosphate(2-) + ADP + proton  (cytosol)
   Genes: ECP03022937_RS18290
   Rhea 25256; KEGG R02705; MetaNetX MNXR95805

3. N-acetylmannosamine 6-phosphate epimerase (AMANAPEr), EC 5.1.3.9
   N-acetyl-D-mannosamine 6-phosphate(2-) <-> N-acetyl-D-glucosamine 6-phosphate(2-)  (cytosol)
   Genes: ECP03022937_RS18295
   MetaNetX MNXR81674

4. N-Acetylglucosamine-6-Phosphate Deacetylase (AGDC), EC 3.5.1.25
   N-acetyl-D-glucosamine 6-phosphate(2-) + Water -> Acetate + D-Glucosamine 6-phosphate  (cytosol)
   Genes: ECP03022937_RS03400
   Rhea 22939; KEGG R02059; MetaNetX MNXR95528

5. Glucosamine-6-Phosphate Deaminase (G6PDA), EC 3.5.99.6
   D-Glucosamine 6-phosphate + Water -> D-Fructose 6-phosphate + Ammonium  (cytosol)
   Genes: ECP03022937_RS03405
   Rhea 12175; KEGG R00765; MetaNetX MNXR99905

6. Glutamine-Fructose-6-Phosphate Transaminase (GF6PTA), EC 2.6.1.16
   D-Fructose 6-phosphate + L-glutamine -> D-Glucosamine 6-phosphate + L-glutamate  (cytosol)
   Genes: 1125643.3.4086.peg
   MetaNetX MNXR100107

7. UDP-N-acetyl-D-glucosamine 2-epimerase (Hydrolysis) (UAG2EMA), EC 3.2.1.183, 5.1.3.14, 5.1.3.7
   Water + UDP-N-acetyl-alpha-D-glucosamine(2-) <-> N-acetyl-D-mannosamine + proton + UDP  (cytosol)
   Genes: ECP03022937_RS21150
   KEGG R00414; MetaNetX MNXR105025

8. UDP-N-Acetylglucosamine Diphosphorylase (UAGDP), EC 2.7.7.23
   N-Acetyl-D-glucosamine 1-phosphate + proton + UTP -> Diphosphate + UDP-N-acetyl-alpha-D-glucosamine(2-)  (cytosol)
   Genes: 1125643.3.4087_5_4.peg
   MetaNetX MNXR105033

9. UDP-N-acetylglucosamine 2-epimerase (UAG2E), EC 5.1.3.14
   UDP-N-acetyl-alpha-D-glucosamine(2-) <-> UDP-N-acetyl-D-mannosamine  (cytosol)
   Genes: ECP03022937_RS21150
   MetaNetX MNXR55976

10. UDP-N-acetyl-D-mannosamine oxidoreductase (UACMAMO), EC 1.1.1.336
   Water + 2 Nicotinamide adenine dinucleotide + UDP-N-acetyl-D-mannosamine -> 3 proton + 2 Nicotinamide adenine dinucleotide - reduced + UDP-N-acetyl-D-mannosaminouronate  (cytosol)
   Genes: ECP03022937_RS21155
   MetaNetX MNXR55975

11. UDP-N-Acetylglucosamine 4-Epimerase (UAG4E), EC 5.1.3.7
   UDP-N-acetyl-alpha-D-glucosamine(2-) <-> UDP-N-acetyl-D-galactosamine(2-)  (cytosol)
   Genes: ECP03022937_RS03835 or ECP03022937_RS03835
   MetaNetX MNXR55978

12. UDP-N-acetylglucosamine acyltransferase (UAGAAT), EC 2.3.1.129
   (R)-3-Hydroxytetradecanoyl-[acyl-carrier protein] + UDP-N-acetyl-alpha-D-glucosamine(2-) <-> acyl carrier protein + UDP-3-O-(3-hydroxytetradecanoyl)-N-acetylglucosamine  (cytosol)
   Genes: ECP03022937_RS00890
   MetaNetX MNXR38095

13. UDP-N-acetylglucosamine 1-carboxyvinyltransferase (EC 2.5.1.7) (UAGCVT_r)
   Phosphoenolpyruvate + UDP-N-acetyl-alpha-D-glucosamine(2-) <-> hydrogenphosphate + UDP-N-acetyl-3-O-(1-carboxyvinyl)-D-glucosamine  (cytosol)
   Genes: ECP03022937_RS18155
   MetaNetX MNXR55980

14. UDPgalactopyranose mutase (UDPGALM), EC 5.4.99.9
   UDP-D-galactose(2-) -> UDP-D-galacto-1,4-furanose  (cytosol)
   Genes: ECP03022937_RS11705
   MetaNetX MNXR55999

Genes: ECP03022937_RS18305, ECP03022937_RS03400, ECP03022937_RS18295, ECP03022937_RS18290, ECP03022937_RS03405, 1125643.3.4086.peg, ECP03022937_RS21155, ECP03022937_RS21150, ECP03022937_RS03835, ECP03022937_RS00890, ECP03022937_RS18155, 1125643.3.4087_5_4.peg, ECP03022937_RS11705